Aminobenzoate degradation in an organism or community that the file does not name
Subsystem of S71_minglc_871_04-11-2021 (andreas-wagner-uzh/community-assembly-2022), a genome-scale metabolic model of an organism or community that the file does not name. It holds 7 reactions.
The model file names no subsystems; reactions are grouped by the subsystem or pathway that their identifiers have in BiGG, VMH, KEGG or MetaCyc, so a group may be only a fragment of its pathway.

1. Anthranilate:CoA ligase (AMP-forming) (R00982)
   ATP + CoA + anth => PPi + AMP + Anthranilyl-CoA  (cytosol)

2. rxn04667 (R06852)
   H2O + p-Aminophenol => NH3 + 2 H+ + Chinone  (cytosol)

3. vanillin:NAD oxidoreductase (R05699)
   NADH + H+ + Vanillate => H2O + NAD + Vanillin  (cytosol)

4. Anthranilate,NADH:oxygen oxidoreductase (1,2-hydroxylating, (R00823)
   NADH + O2 + H+ + anth => NAD + CO2 + NH3 + Catechol  (cytosol)

5. Phenylphosphate synthase (R05625)
   H2O + ATP + Phenol => Phosphate + AMP + Phenylphosphate  (cytosol)

6. rxn03882 (R05603)
   H2O + CO2 + Phenylphosphate => Phosphate + 4hbz  (cytosol)

7. rxn04668 (R06853)
   Hydroxyquinol <=> 2 H+ + Hydroxybenzoquinone  (cytosol)